One subsystem of 76857.9 (emmamglass/PATHGENN), a genome-scale metabolic model of Fusobacterium polymorphum: 24 reactions and 29 genes.
The model file names no subsystems; reactions are grouped by the subsystem or pathway that their identifiers have in BiGG, VMH, KEGG or MetaCyc, so a group may be only a fragment of its pathway.
Gene identifiers with a prefix, such as fnc:HMPREF0946_00231, appear to be sequence matches in KEGG and can belong to other species.

reaction | equation | compartment | EC | gene rule | PMID
L-Cystine L-Cysteine-Lyase (Deaminating) | L-Cystine + H2O <=> Thiocysteine + NH3 + Pyruvate | cytosol | 4.4.1.1, 4.4.1.8 | fnc:HMPREF0946_00231 or fhw:RN87_09085 or fhw:RN87_09120 | -
Serine Acetyltransferase | L-Serine + Acetyl-CoA <=> CoA + O-Acetyl-L-serine | cytosol | 2.3.1.30 | fhw:RN87_04195 | -
Cysteine Synthase | H2S + O-Acetyl-L-serine => Acetate + L-Cysteine | cytosol | 2.5.1.47, 2.5.1.65 | fus:HMPREF0409_02231 or fhw:RN87_04200 or fhw:RN87_09400 | -
L-Cysteine Hydrogen-Sulfide-Lyase (Deaminating; Pyruvate-Forming) | H2O + L-Cysteine => NH3 + Pyruvate + H+ + H2S | cytosol | 4.1.99.1, 4.4.1.1, 4.4.1.28 | fnc:HMPREF0946_00231 or fhw:RN87_09085 or mfe:Mefer_1194 or fhw:RN87_09120 | -
O-Acetyl-L-Homoserine:Hydrogen Sulfide S-(3-Amino-3-Carboxypropyl)Transferase | H2S + O-Acetyl-L-homoserine => Acetate + Homocysteine | cytosol | 2.5.1.49, 4.2.99.10 | fhw:RN87_10880 | -
5-Methyltetrahydrofolate:L-homocysteine S-methyltransferase | Homocysteine + 5-Methyltetrahydrofolate <=> L-Methionine + Tetrahydrofolate | cytosol | 2.1.1.13 | fhw:RN87_11385 or daa:AKL17_2636 | -
2-keto-4-methylthiobutyrate transamination | 4-methylthio 2-oxobutyrate + L-Glutamate <=> 2-Oxoglutarate + L-Methionine | cytosol | 2.6.1.5, 2.6.1.57 | fnc:HMPREF0946_00904 | -
L-Cysteate:2-oxoglutarate aminotransferase | L-Cysteate + 2-Oxoglutarate <=> 3-Sulfopyruvate + L-Glutamate | cytosol | 2.6.1.1 | fhw:RN87_08730 | -
3-Sulfino-L-Alanine:2-Oxoglutarate Aminotransferase | 3-Sulfinoalanine + 2-Oxoglutarate <=> 3-Sulfinopyruvate + L-Glutamate | cytosol | 2.6.1.1 | fhw:RN87_08730 | -
CGT | Mercaptopyruvate + L-Glutamate <=> 2-Oxoglutarate + L-Cysteine | cytosol | 2.6.1.1, 2.6.1.3 | fhw:RN87_08730 | -
O-Acetyl-L-Homoserine Succinate-Lyase (Adding Cysteine) | O-Acetyl-L-homoserine + L-Cysteine => Acetate + H+ + Cystathionine | cytosol | 2.5.1.48 | fhw:RN87_10765 | -
O-Succinylhomoserine (Thiol)-Lyase | L-Cysteine + O-Succinyl-L-homoserine => Succinate + H+ + (2R)-2-azaniumyl-4-{[(2R)-2-azaniumyl-2-carboxylatoethyl]sulfanyl}butanoate | cytosol | 2.5.1.48, 4.2.99.9 | fhw:RN87_10765 | -
Beta-cystathionase | (2R)-2-azaniumyl-4-{[(2R)-2-azaniumyl-2-carboxylatoethyl]sulfanyl}butanoate + H2O => Homocysteine + NH3 + Pyruvate | cytosol | 4.4.1.8 | fnc:HMPREF0946_00231 or fhw:RN87_09085 or fhw:RN87_09120 | -
L-Methionine methanethiol-lyase (deaminating) | H2O + L-Methionine => MTTL + NH3 + 2-Oxobutyrate | cytosol | 4.4.1.11 | cbi:CLJ_B0032 or fhw:RN87_04690 | -
Methionine Adenosyltransferase | H2O + ATP + L-Methionine => Phosphate + PPi + S-Adenosyl-L-methionine + H+ | cytosol | 2.5.1.6 | fhw:RN87_09840 | -
DNA (cytosine-5-)-methyltransferase | DNA cytosine + S-Adenosyl-L-methionine <=> DNA 5-methylcytosine + S-Adenosyl-homocysteine + H+ | cytosol | 2.1.1.37 | leo:AMK43_00600 or echg:FY206_05140 or paco:AACT_1065 or mbh:MMB_0688 or ral:Rumal_2514 | -
S-Adenosyl-L-homocysteine homocysteinylribohydrolase | H2O + S-Adenosyl-homocysteine <=> S-Ribosylhomocysteine + Adenine | cytosol | 3.2.2.9 | fhw:RN87_08020 or fus:HMPREF0409_00604 | -
5'-methylthioadenosine nucleosidase | 5-Methylthioadenosine + H2O <=> 5-Methylthio-D-ribose + Adenine | cytosol | 3.2.2.16, 3.2.2.9 | fhw:RN87_08020 or fus:HMPREF0409_00604 | -
S-(5-deoxy-D-ribos-5-yl)-L-homocysteine homocysteine-lyase[(4S)-4,5-dihydroxypentan-2,3-dione-forming] | S-Ribosylhomocysteine => N-(3-Oxododecanoyl)homoserine lactone + Homocysteine | cytosol | 4.4.1.21 | fhw:RN87_07645 | -
3-Mercaptolactate:NAD+ oxidoreductase | 3-Mercaptolactate + NAD <=> NADH + H+ + Mercaptopyruvate | cytosol | 1.1.1.27 | fhw:RN87_08600 | -
Homoserine O-Succinyltransferase | Succinyl-CoA + L-Homoserine => CoA + O-Succinyl-L-homoserine | cytosol | 2.3.1.46 | fhw:RN87_04190 or meye:TL18_05865 | -
METBALT-RXN | O-Succinyl-L-homoserine + H2O => 2-Oxobutyrate + NH3 + Succinate + H+ | cytosol | 2.5.1.48, 4.3.1.- | fhw:RN87_10765 | -
Acetyl-CoA:L-homoserine O-acetyltransferase | Acetyl-CoA + L-Homoserine => CoA + O-Acetyl-L-homoserine | cytosol | 2.3.1.31 | fhw:RN87_04190 or meye:TL18_05865 | -
L-Serine hydro-lyase (deaminating) | L-Serine <=> Dehydroalanine + H2O | cytosol | 4.3.1.17 | fhw:RN87_08525 | -

Subsystem: Cysteine and methionine metabolism